Peptidoglycan biosynthesis in Helicobacter pylori 83
Subsystem of 585538.3 (emmamglass/Bacterial_Pathogens_GENRE_Database), a genome-scale metabolic model of Helicobacter pylori 83. It holds 7 reactions and 11 genes.
The model file names no subsystems; reactions are grouped by the subsystem or pathway that their identifiers have in BiGG, VMH, KEGG or MetaCyc, so a group may be only a fragment of its pathway.
The model names genes by KEGG entries, such as thu:AC731_011185. These are probably homologs, not this organism's own genes.

1. Udp-N-Acetylmuramoyl-L-Alanyl-D-Glutamyl-L-Lysine:Alanyl-D-Alanine Ligase (Adp-Forming), EC 6.3.2.10
   UDP-N-acetylmuramoyl-L-alanyl-D-glutamyl-L-lysine + ATP + Ala-Ala <=> UDP-N-acetylmuramoyl-L-alanyl-D-glutamyl-L-lysyl-D-alanyl-D-alanine + ADP + Phosphate + H+  (cytosol)
   Genes: thu:AC731_011185 or hpx:HMPREF0462_0670 or hmo:HM1_1592

2. [Poly-N-Acetyl-D-Glucosaminyl-(1->4)-(N-Acetyl-D-Muramoylpentapeptide)]-Diphosphoundecaprenol:[N-Acetyl-D-Glucosaminyl-(1->4)-N-Acetyl-D-Muramoylpentapeptide]-Diphosphoundecaprenol Polysaccharidetransferase, EC 2.4.1.129
   Bactoprenyl diphosphate => Undecaprenyl-diphospho-N-acetylmuramoyl--N-acetylglucosamine-L-ala-D-glu-meso-2-6-diaminopimeloyl-D-ala-D-ala  (cytosol)
   Genes: cpy:Cphy_1337 or puf:UFO1_2382 or toc:Toce_0254 or nmv:NITMOv2_4097

3. Udp-N-Acetyl-D-Glucosamine:Undecaprenyl-Diphospho-N-Acetylmuramoyl-L-Alanyl-Gamma-D-Glutamyl-Meso-2,6-Diaminopimeloyl-D-Alanyl-D-Alanine 4-Beta-N-Acetylglucosaminlytransferase, EC 2.4.1.227
   Undecaprenyl-diphospho-N-acetylmuramoyl-L-alanyl-D-glutamyl-meso-2-6-diaminopimeloyl-D-alanyl-D-alanine + UDP-N-acetylglucosamine <=> Undecaprenyl-diphospho-N-acetylmuramoyl--N-acetylglucosamine-L-ala-D-glu-meso-2-6-diaminopimeloyl-D-ala-D-ala + UDP  (cytosol)
   Genes: hpx:HMPREF0462_1165

4. Undecaprenyl-diphosphate phosphohydrolase, EC 3.6.1.27
   Bactoprenyl diphosphate + H2O => Phosphate + 2 H+ + Undecaprenylphosphate  (cytosol)
   Genes: hpx:HMPREF0462_0557 or hcm:HCD_02085

5. Udpmurac(Oyl-L-Ala-D-Gamma-Glu-L-Lys-D-Ala-D-Ala):Undecaprenyl-Phosphate Phospho-N-Acetylmuramoyl-Pentapeptide-Transferase, EC 2.7.8.13
   UDPMurAc(oyl-L-Ala-D-gamma-Glu-L-Lys-D-Ala-D-Ala) + Undecaprenylphosphate <=> MurAc(oyl-L-Ala-D-gamma-Glu-L-Lys-D-Ala-D-Ala)-diphospho- undecaprenol + UMP  (cytosol)
   Genes: hpx:HMPREF0462_0926

6. Udp-N-Acetylmuramoyl-L-Alanyl-Gamma-D-Glutamyl-Meso-2,6-Diaminopimeloyl-D-Alanyl-D-Alanine:Undecaprenyl-Phosphate Phospho-N-Acetylmuramoyl-Pentapeptide-Transferase, EC 2.7.8.13
   Undecaprenylphosphate + UDP-N-acetylmuramoyl-L-alanyl-D-glutamyl-6-carboxy-L-lysyl-D-alanyl- D-alanine <=> UMP + Undecaprenyl-diphospho-N-acetylmuramoyl-L-alanyl-D-glutamyl-meso-2-6-diaminopimeloyl-D-alanyl-D-alanine  (cytosol)
   Genes: hpx:HMPREF0462_0926

7. Udp-N-Acetyl-D-Glucosamine:N-Acetyl-Alpha-D-Muramyl(Oyl-L-Ala-Gamma-D-Glu-L-Lys-D-Ala-D-Ala)-Diphosphoundecaprenol 4-Beta-N-Acetylglucosaminlytransferase, EC 2.4.1.227
   MurAc(oyl-L-Ala-D-gamma-Glu-L-Lys-D-Ala-D-Ala)-diphospho- undecaprenol + UDP-N-acetylglucosamine <=> Undecaprenyl-diphospho-N-acetylmuramoyl-(N-acetylglucosamine)-L-alanyl-gamma-D-glutamyl-L-lysyl-D-alanyl-D-alanine + UDP  (cytosol)
   Genes: hpx:HMPREF0462_1165